Wolbachia sp. endosymbiont of Drosophila melanogaster SEED model (ModelSEED/ProjectNotebooks): Glycolysis and Gluconeogenesis
Organism: Wolbachia sp.
5 reactions and 5 genes.

- NAD + Phosphate + Glyceraldehyde3-phosphate ⇌ NADH + 1,3-Bisphospho-D-glycerate in the cytosol. D-Glyceraldehyde-3-phosphate:NAD+ oxidoreductase(phosphorylating) (EC 1.2.1.12), encoded by peg.403.
- ATP + H+ + 3-Phosphoglycerate ⇌ ADP + 1,3-Bisphospho-D-glycerate in the cytosol. ATP:3-phospho-D-glycerate 1-phosphotransferase (EC 2.7.2.3), encoded by peg.1045.
- 2-Phospho-D-glycerate ⇌ 3-Phosphoglycerate in the cytosol. 2-Phospho-D-glycerate 2,3-phosphomutase (EC 5.4.2.1), encoded by peg.783.
- 2-Phospho-D-glycerate ⇌ H2O + Phosphoenolpyruvate in the cytosol. 2-Phospho-D-glycerate hydro-lyase (EC 4.2.1.11), encoded by peg.442.
- H2O + D-fructose-1,6-bisphosphate → Phosphate + H+ + D-fructose-6-phosphate in the cytosol. D-Fructose-1,6-bisphosphate 1-phosphohydrolase (EC 3.1.3.11), encoded by peg.616.

Genes: peg.403, peg.783, peg.1045, peg.442, peg.616